Monobactam biosynthesis - Chlamydia trachomatis Ia/SotonIa3
KEGG pathway ctrj00261
Organism: Chlamydia trachomatis Ia/SotonIa3 (Prokaryotes > Bacteria > Chlamydiota > Chlamydia)
Genes are placed on KEGG's reference pathway by orthology. The organism may not use every step.
Class: Metabolism > Biosynthesis of other secondary metabolites

[Reactions]
* L-Aspartate => 4-Phospho-L-aspartate. ATP + L-Aspartate <=> ADP + 4-Phospho-L-aspartate (R00480, EC 2.7.2.4). Catalysed by aspartate kinase: SOTONIA3_00382.
* Pyruvate + L-Aspartate 4-semialdehyde => (2S,4S)-4-Hydroxy-2,3,4,5-tetrahydrodipicolinate. L-Aspartate 4-semialdehyde + Pyruvate <=> (2S,4S)-4-Hydroxy-2,3,4,5-tetrahydrodipicolinate + H2O (R10147, EC 4.3.3.7). Catalysed by 4-hydroxy-tetrahydrodipicolinate synthase: SOTONIA3_00381.
* (2S,4S)-4-Hydroxy-2,3,4,5-tetrahydrodipicolinate => 2,3,4,5-Tetrahydrodipicolinate. 2,3,4,5-Tetrahydrodipicolinate + NAD+ + H2O <=> (2S,4S)-4-Hydroxy-2,3,4,5-tetrahydrodipicolinate + NADH + H+ (R04198, EC 1.17.1.8). Catalysed by 4-hydroxy-tetrahydrodipicolinate reductase: SOTONIA3_00384.
* (2S,4S)-4-Hydroxy-2,3,4,5-tetrahydrodipicolinate => 2,3,4,5-Tetrahydrodipicolinate. 2,3,4,5-Tetrahydrodipicolinate + NADP+ + H2O <=> (2S,4S)-4-Hydroxy-2,3,4,5-tetrahydrodipicolinate + NADPH + H+ (R04199, EC 1.17.1.8). Catalysed by 4-hydroxy-tetrahydrodipicolinate reductase: SOTONIA3_00384.

[Other genes on the map]
* SOTONIA3_00383: aspartate-semialdehyde dehydrogenase [K00133; EC 1.2.1.11]
